One subsystem of Clostridium_sp_M62 (aitorres2/Analysis-of-Metabolic-Interactions-in-a-Synthetic-Consortium-Including-Butyrogenic-Gut-Microbes), a genome-scale metabolic model of an organism or community that the file does not name: 3 reactions and 2 genes.

- H+ + NADPH + trdox → NADP + trdrd in the cytosol. NADPH:oxidized-thioredoxin oxidoreductase (EC 1.8.1.9, 1.6.4.5), encoded by contig_34_75408_74497 or contig_9_26563_25706. KEGG R02016; MetaNetX MNXR104766.
- NADPH + S-Glutathionyl-L-cysteine → NADP + L-Cysteine + GSH in the cytosol. L-cysteine,glutathione:NADP+ oxidoreductase (disulfide-forming) (EC 1.8.1.9, 1.6.4.5), encoded by contig_34_75408_74497 or contig_9_26563_25706. KEGG R00900; MetaNetX MNXR106738.
- 2 H+ + 2 NADPH + Methylselenic acid → 2 H2O + 2 NADP + Methaneselenol in the cytosol. methaneselenol:NADP+ oxidoreductase (EC 1.8.1.9, 1.6.4.5), encoded by contig_34_75408_74497 or contig_9_26563_25706.

Genes: contig_34_75408_74497, contig_9_26563_25706

Subsystem: thioredoxin pathway